Cardiolipin Biosynthesis CL(i-12:0/a-13:0/i-12:0/a-13:0) (SMP0049555, PW050463)

Organism: Homo sapiens
Category: Disease

Description:
Cardiolipin (CL) is an important component of the inner mitochondrial membrane where it constitutes about 20% of the total lipid composition. It is essential for the optimal function of numerous enzymes that are involved in mitochondrial energy metabolism. (Wikipedia) Cardiolipin biosynthesis occurs mainly in the mitochondria, but there also exists an alternative synthesis route for CDP-diacylglycerol that takes place in the endoplasmic reticulum. This second route may supplement this pathway. All membrane-localized enzymes are coloured dark green in the image. First, dihydroxyacetone phosphate (or glycerone phosphate) from glycolysis is used by the cytosolic enzyme glycerol-3-phosphate dehydrogenase [NAD(+)] to synthesize sn-glycerol 3-phosphate. Second, the mitochondrial outer membrane enzyme glycerol-3-phosphate acyltransferase esterifies an acyl-group to the sn-1 position of sn-glycerol 3-phosphate to form 1-acyl-sn-glycerol 3-phosphate (lysophosphatidic acid or LPA). Third, the enzyme 1-acyl-sn-glycerol-3-phosphate acyltransferase converts LPA into phosphatidic acid (PA or 1,2-diacyl-sn-glycerol 3-phosphate) by esterifying an acyl-group to the sn-2 position of the glycerol backbone. PA is then transferred to the inner mitochondrial membrane to continue cardiolipin synthesis. Fourth, magnesium-dependent phosphatidate cytidylyltransferase catalyzes the conversion of PA into CDP-diacylglycerol. Fifth, CDP-diacylglycerol--glycerol-3-phosphate 3-phosphatidyltransferase synthesizes phosphatidylglycerophosphate (PGP). Sixth, phosphatidylglycerophosphatase and protein-tyrosine phosphatase dephosphorylates PGP to form phosphatidylglycerol (PG). Last, cardiolipin synthase catalyzes the synthesis of cardiolipin by transferring a phosphatidyl group from a second CDP-diacylglycerol to PG. It requires a divalent metal cation cofactor. Newly synthesized cardiolipins undergo remodeling, a process carried out by the enzyme tafazzin. A mutated tafazzin gene disrupts this post-synthetic remodeling and causes Barth syndrome (BTHS), an X-linked human disease (PMID: 16973164). BTHS patients seem to lack acyl specificity and consequently, many potential cardiolipin species can exist (PMID: 16226238).

Reactions:
1. NADH + Dihydroxyacetone phosphate + Hydrogen Ion => NAD + Glycerol 3-phosphate; catalyst: Glycerol-3-phosphate dehydrogenase [NAD(+)], cytoplasmic (GPD1)
2. Isododecanoyl-CoA + Glycerol 3-phosphate => Coenzyme A + LPA(i-12:0/0:0); catalyst: Glycerol-3-phosphate acyltransferase 1, mitochondrial (GPAM)
3. LPA(i-12:0/0:0) + Anteisotridecanoyl-CoA => Coenzyme A + PA(i-12:0/a-13:0); catalyst: 1-acyl-sn-glycerol-3-phosphate acyltransferase epsilon (AGPAT5)
4. Cytidine triphosphate + PA(i-12:0/a-13:0) => CDP-DG(i-12:0/a-13:0) + Pyrophosphate; catalyst: Phosphatidate cytidylyltransferase 2 (CDS2); EC 2.7.7.41
5. CDP-DG(i-12:0/a-13:0) + Glycerol 3-phosphate => Cytidine monophosphate + PGP(i-12:0/a-13:0); catalyst: CDP-diacylglycerol--glycerol-3-phosphate 3-phosphatidyltransferase, mitochondrial (PGS1); EC 2.7.8.5
6. Water + PGP(i-12:0/a-13:0) => PG(i-12:0/a-13:0) + Phosphate; catalyst: Phosphatidylglycerophosphatase and protein-tyrosine phosphatase 1 (PTPMT1)
7. CDP-DG(i-12:0/a-13:0) + PG(i-12:0/a-13:0) => Cytidine monophosphate + CL(i-12:0/a-13:0/i-12:0/a-13:0); catalyst: Cardiolipin synthase (CRLS1)

Linked pathways:
Glycolysis via Dihydroxyacetone phosphate

Proteins:
Phosphatidate cytidylyltransferase 2 (CDS2, O95674); Cardiolipin synthase (CRLS1, Q9UJA2); CDP-diacylglycerol--glycerol-3-phosphate 3-phosphatidyltransferase, mitochondrial (PGS1, Q32NB8); Glycerol-3-phosphate acyltransferase 1, mitochondrial (GPAM, Q9HCL2); Glycerol-3-phosphate dehydrogenase [NAD(+)], cytoplasmic (GPD1, P21695); Phosphatidylglycerophosphatase and protein-tyrosine phosphatase 1 (PTPMT1, Q8WUK0); 1-acyl-sn-glycerol-3-phosphate acyltransferase epsilon (AGPAT5, Q9NUQ2)

Metabolites:
Anteisotridecanoyl-CoA; CDP-DG(i-12:0/a-13:0); CL(i-12:0/a-13:0/i-12:0/a-13:0); Coenzyme A; Cytidine monophosphate; Cytidine triphosphate; Dihydroxyacetone phosphate; Glycerol 3-phosphate; Hydrogen Ion; Isododecanoyl-CoA; LPA(i-12:0/0:0); NAD; NADH; PA(i-12:0/a-13:0); PG(i-12:0/a-13:0); PGP(i-12:0/a-13:0); Phosphate; Pyrophosphate; Water

References:
PMID 16678169, PMID 21173190, PMID 22409430, PMID 18238778, PMID 16460752, PMID 24549054, PMID 7772607, PMID 14702039, PMID 17974005